Cardiolipin Biosynthesis CL(a-15:0/a-17:0/19:0/i-24:0) (SMP0419231)

Organism: Mus musculus
Category: Metabolite Pathway / Metabolic

Summary:
Cardiolipin (CL) is an important component of the inner mitochondrial membrane where it constitutes about 20% of the total lipid composition. It is essential for the optimal function of numerous enzymes that are involved in mitochondrial energy metabolism (Wikipedia). Cardiolipin biosynthesis occurs mainly in the mitochondria, but there also exists an alternative synthesis route for CDP-diacylglycerol that takes place in the endoplasmic reticulum. This second route may supplement this pathway. All membrane-localized enzymes are coloured dark green in the image. First, dihydroxyacetone phosphate (or glycerone phosphate) from glycolysis is used by the cytosolic enzyme glycerol-3-phosphate dehydrogenase [NAD(+)] to synthesize sn-glycerol 3-phosphate. Second, the mitochondrial outer membrane enzyme glycerol-3-phosphate acyltransferase esterifies an acyl-group to the sn-1 position of sn-glycerol 3-phosphate to form 1-acyl-sn-glycerol 3-phosphate (lysophosphatidic acid or LPA). Third, the enzyme 1-acyl-sn-glycerol-3-phosphate acyltransferase converts LPA into phosphatidic acid (PA or 1,2-diacyl-sn-glycerol 3-phosphate) by esterifying an acyl-group to the sn-2 position of the glycerol backbone. PA is then transferred to the inner mitochondrial membrane to continue cardiolipin synthesis. Fourth, magnesium-dependent phosphatidate cytidylyltransferase catalyzes the conversion of PA into CDP-diacylglycerol. Fifth, CDP-diacylglycerol--glycerol-3-phosphate 3-phosphatidyltransferase synthesizes phosphatidylglycerophosphate (PGP). Sixth, phosphatidylglycerophosphatase and protein-tyrosine phosphatase dephosphorylates PGP to form phosphatidylglycerol (PG). Last, cardiolipin synthase catalyzes the synthesis of cardiolipin by transferring a phosphatidyl group from a second CDP-diacylglycerol to PG. It requires a divalent metal cation cofactor.

References:
PMID 3027100, PMID 3755721, PMID 3015943, PMID 1721057, PMID 16682971, PMID 16141072